One subsystem of Model Exported from COBRA Toolbox (ashi198/GSMM_internship), a genome-scale metabolic model of an organism or community that the file does not name: 12 reactions and 12 genes.

1. 3-Oxopropanoate:NAD+ oxidoreductase (decarboxylating, CoA-acetylating)
   NAD+ + CoA + 3-Oxopropanoate <=> NADH + CO2 + Acetyl-CoA + H+  (unknownCompartment1)
   Genes: WP_102296976.1 or WP_102300153.1 or WP_004730413.1
   Note: Included by getKEGGModelForOrganism (using HMMs)

2. 3-Oxopropanoate:NADP+ oxidoreductase (decarboxylating, CoA-acetylating)
   NADP+ + CoA + 3-Oxopropanoate <=> NADPH + CO2 + Acetyl-CoA + H+  (unknownCompartment1)
   Genes: WP_102296976.1 or WP_102300153.1 or WP_004730413.1
   Note: Included by getKEGGModelForOrganism (using HMMs)

3. D-glyceraldehyde-3-phosphate aldose-ketose-isomerase
   D-Glyceraldehyde 3-phosphate <=> Glycerone phosphate  (unknownCompartment1)
   Genes: WP_012604968.1
   Note: Included by getKEGGModelForOrganism (using HMMs)

4. 1D-myo-inositol 1-phosphate phosphohydrolase
   H2O + Inositol 1-phosphate <=> Orthophosphate + myo-Inositol  (unknownCompartment1)
   Genes: WP_065105027.1
   Note: Included by getKEGGModelForOrganism (using HMMs)

5. myo-Inositol:NAD+ 2-oxidoreductase
   NAD+ + myo-Inositol <=> NADH + H+ + 2,4,6/3,5-Pentahydroxycyclohexanone  (unknownCompartment1)
   Genes: WP_102299199.1
   Note: Included by getKEGGModelForOrganism (using HMMs)

6. scyllo-inositol:NAD+ oxidoreductase
   NAD+ + scyllo-Inositol <=> NADH + H+ + 2,4,6/3,5-Pentahydroxycyclohexanone  (unknownCompartment1)
   Genes: WP_102299199.1 or WP_102296015.1
   Note: Included by getKEGGModelForOrganism (using HMMs)

7. scyllo-inositol:NADP+ oxidoreductase
   NADP+ + scyllo-Inositol <=> NADPH + H+ + 2,4,6/3,5-Pentahydroxycyclohexanone  (unknownCompartment1)
   Genes: WP_102300310.1
   Note: Included by getKEGGModelForOrganism (using HMMs)

8. 1D-myo-inositol 4-phosphate phosphohydrolase
   H2O + myo-Inositol 4-phosphate <=> Orthophosphate + myo-Inositol  (unknownCompartment1)
   Genes: WP_065105027.1
   Note: Included by getKEGGModelForOrganism (using HMMs)

9. 1D-myo-inositol 3-phosphate phosphohydrolase
   H2O + 1D-myo-Inositol 3-phosphate <=> Orthophosphate + myo-Inositol  (unknownCompartment1)
   Genes: WP_065105027.1
   Note: Included by getKEGGModelForOrganism (using HMMs)

10. ATP:5-dehydro-2-deoxy-D-gluconate 6-phosphotransferase
   ATP + 2-Deoxy-5-keto-D-gluconic acid <=> ADP + 2-Deoxy-5-keto-D-gluconic acid 6-phosphate  (unknownCompartment1)
   Genes: WP_102297837.1 or WP_102299878.1 or WP_102300119.1
   Note: Included by getKEGGModelForOrganism (using HMMs)

11. 3D-(3,5/4)-trihydroxycyclohexane-1,2-dione acylhydrolase (decyclizing)
   H2O + 3D-3,5/4-Trihydroxycyclohexane-1,2-dione <=> 5-Deoxy-D-glucuronate  (unknownCompartment1)
   Genes: WP_065105564.1
   Note: Included by getKEGGModelForOrganism (using HMMs)

12. 1D-chiro-inositol:NAD+ oxidoreductase
   NAD+ + 1D-chiro-Inositol <=> NADH + H+ + 1-Keto-D-chiro-inositol  (unknownCompartment1)
   Genes: WP_102299199.1
   Note: Included by getKEGGModelForOrganism (using HMMs)

Subsystem: Inositol phosphate metabolism